Cardiolipin Biosynthesis CL(22:5(4Z,7Z,10Z,13Z,16Z)/18:2(9Z,12Z)/18:0/18:2(9Z,12Z)) (SMP0705053)

Organism: Rattus norvegicus
Category: Metabolite Pathway / Metabolic
Propagated by homology from SMP0243

Description:
Cardiolipin (CL) is an important component of the inner mitochondrial membrane where it constitutes about 20% of the total lipid composition. It is essential for the optimal function of numerous enzymes that are involved in mitochondrial energy metabolism (Wikipedia). Cardiolipin biosynthesis occurs mainly in the mitochondria, but there also exists an alternative synthesis route for CDP-diacylglycerol that takes place in the endoplasmic reticulum. This second route may supplement this pathway. All membrane-localized enzymes are coloured dark green in the image. First, dihydroxyacetone phosphate (or glycerone phosphate) from glycolysis is used by the cytosolic enzyme glycerol-3-phosphate dehydrogenase [NAD(+)] to synthesize sn-glycerol 3-phosphate. Second, the mitochondrial outer membrane enzyme glycerol-3-phosphate acyltransferase esterifies an acyl-group to the sn-1 position of sn-glycerol 3-phosphate to form 1-acyl-sn-glycerol 3-phosphate (lysophosphatidic acid or LPA). Third, the enzyme 1-acyl-sn-glycerol-3-phosphate acyltransferase converts LPA into phosphatidic acid (PA or 1,2-diacyl-sn-glycerol 3-phosphate) by esterifying an acyl-group to the sn-2 position of the glycerol backbone. PA is then transferred to the inner mitochondrial membrane to continue cardiolipin synthesis. Fourth, magnesium-dependent phosphatidate cytidylyltransferase catalyzes the conversion of PA into CDP-diacylglycerol. Fifth, CDP-diacylglycerol--glycerol-3-phosphate 3-phosphatidyltransferase synthesizes phosphatidylglycerophosphate (PGP). Sixth, phosphatidylglycerophosphatase and protein-tyrosine phosphatase dephosphorylates PGP to form phosphatidylglycerol (PG). Last, cardiolipin synthase catalyzes the synthesis of cardiolipin by transferring a phosphatidyl group from a second CDP-diacylglycerol to PG. It requires a divalent metal cation cofactor.

References:
PMID 15057822, PMID 22673903, PMID 15489334, PMID 15632090